# Pyrimidine metabolism - Psychrobacter sp. P11G5
KEGG pathway psyg00240
Organism: Psychrobacter sp. P11G5 (Prokaryotes > Bacteria > other Gammaproteobacteria > Psychrobacter)
Projected from a reference pathway through KEGG orthologs, so not all of it need apply to this organism.
Class: Metabolism > Nucleotide metabolism

[Pyrimidine deoxyribonucleotide biosynthesis, UDP => dTTP (module M00938, complete in this genome)]
1) UDP => dUDP. dUDP + Thioredoxin disulfide + H2O <=> Thioredoxin + UDP (R02018, EC 1.17.4.1). Catalysed by ribonucleoside-diphosphate reductase alpha chain: AK825_07815; ribonucleoside-diphosphate reductase beta chain: AK825_07845.
2) dUDP <=> dUTP. ATP + dUDP <=> ADP + dUTP (R02331, EC 2.7.4.6). Catalysed by nucleoside-diphosphate kinase: AK825_04750.
3) dUTP => dUMP. dUTP + H2O <=> dUMP + Diphosphate (R02100, EC 3.6.1.23). Catalysed by dUTP diphosphatase: AK825_03360.
4) dUMP => dTMP. dUMP + 5,10-Methylenetetrahydrofolate <=> Dihydrofolate + dTMP (R02101, EC 2.1.1.45). Catalysed by thymidylate synthase: AK825_13120.
5) dTMP => dTDP. ATP + dTMP <=> ADP + dTDP (R02094, EC 2.7.4.9). Catalysed by dTMP kinase: AK825_00880.
6) dTDP <=> dTTP. ATP + dTDP <=> ADP + dTTP (R02093, EC 2.7.4.6). Catalysed by nucleoside-diphosphate kinase: AK825_04750.

[Pyrimidine ribonucleotide biosynthesis, UMP => UDP/UTP,CDP/CTP (module M00052, complete in this genome)]
1) UMP <=> UDP. ATP + UMP <=> ADP + UDP (R00158, EC 2.7.4.22). Catalysed by uridylate kinase: AK825_08785.
2) UDP <=> UTP. ATP + UDP <=> ADP + UTP (R00156, EC 2.7.4.6). Catalysed by nucleoside-diphosphate kinase: AK825_04750.
3) UTP => CTP. ATP + UTP + Ammonia <=> ADP + Orthophosphate + CTP (R00571, EC 6.3.4.2). Catalysed by CTP synthase: pyrG (AK825_09980). Alternatively: ATP + UTP + L-Glutamine + H2O <=> ADP + Orthophosphate + CTP + L-Glutamate (R00573, EC 6.3.4.2). Catalysed by CTP synthase: pyrG.
4) CTP <=> CDP. ATP + CDP <=> ADP + CTP (R00570, EC 2.7.4.6). Catalysed by nucleoside-diphosphate kinase: AK825_04750.

[Deoxyribonucleotide biosynthesis, ADP/GDP/CDP/UDP => dATP/dGTP/dCTP/dUTP (module M00053, complete in this genome)]
1) ADP => dADP. dADP + Thioredoxin disulfide + H2O <=> Thioredoxin + ADP (R02017, EC 1.17.4.1). Catalysed by ribonucleoside-diphosphate reductase alpha chain: AK825_07815; ribonucleoside-diphosphate reductase beta chain: AK825_07845.
2) dADP => dATP. ATP + dADP <=> ADP + dATP (R01137, EC 2.7.4.6). Catalysed by nucleoside-diphosphate kinase: AK825_04750.
3) New starting compound: GDP => dGDP. dGDP + Thioredoxin disulfide + H2O <=> GDP + Thioredoxin (R02019, EC 1.17.4.1). Catalysed by ribonucleoside-diphosphate reductase alpha chain: AK825_07815; ribonucleoside-diphosphate reductase beta chain: AK825_07845.
4) dGDP => dGTP. ATP + dGDP <=> ADP + dGTP (R01857, EC 2.7.4.6). Catalysed by nucleoside-diphosphate kinase: AK825_04750.
5) New starting compound: CDP => dCDP. dCDP + Thioredoxin disulfide + H2O <=> Thioredoxin + CDP (R02024, EC 1.17.4.1). Catalysed by ribonucleoside-diphosphate reductase alpha chain: AK825_07815; ribonucleoside-diphosphate reductase beta chain: AK825_07845.
6) dCDP <=> dCTP. ATP + dCDP <=> ADP + dCTP (R02326, EC 2.7.4.6). Catalysed by nucleoside-diphosphate kinase: AK825_04750.
7) New starting compound: UDP => dUDP. Reaction R02018 (AK825_07815, AK825_07845), as in step 1 of module M00938.
8) dUDP <=> dUTP. Reaction R02331 (AK825_04750), as in step 2 of module M00938.

[De novo pyrimidine biosynthesis, glutamine (+ PRPP) => UMP (module M00051, partly present)]
1) L-Glutamine => Carbamoyl phosphate. 2 ATP + L-Glutamine + HCO3- + H2O <=> 2 ADP + Orthophosphate + L-Glutamate + Carbamoyl phosphate (R00575, EC 6.3.5.5). Catalysed by carbamoyl-phosphate synthase large subunit: AK825_03675, carB (AK825_04440); carbamoyl-phosphate synthase small subunit: AK825_04445.
2) Carbamoyl phosphate => N-Carbamoyl-L-aspartate. Carbamoyl phosphate + L-Aspartate <=> Orthophosphate + N-Carbamoyl-L-aspartate (R01397, EC 2.1.3.2). Catalysed by aspartate carbamoyltransferase catalytic subunit: pyrB (AK825_03100).
3) N-Carbamoyl-L-aspartate <=> (S)-Dihydroorotate. (S)-Dihydroorotate + H2O <=> N-Carbamoyl-L-aspartate (R01993, EC 3.5.2.3). Catalysed by dihydroorotase: AK825_03105, AK825_09925.
4) (S)-Dihydroorotate <=> Orotate. (S)-Dihydroorotate + Quinone <=> Orotate + Hydroquinone (R01868, EC 1.3.5.2). Catalysed by dihydroorotate dehydrogenase: AK825_07925.
5) Orotate + 5-Phospho-alpha-D-ribose 1-diphosphate <=> Orotidine 5'-phosphate. Orotidine 5'-phosphate + Diphosphate <=> Orotate + 5-Phospho-alpha-D-ribose 1-diphosphate (R01870, EC 2.4.2.10). Catalysed by orotate phosphoribosyltransferase: pyrE (AK825_11615).
6) Orotidine 5'-phosphate => UMP. Orotidine 5'-phosphate <=> UMP + CO2 (R00965, EC 4.1.1.23). Catalysed by orotidine-5'-phosphate decarboxylase: AK825_08555.

[Further reactions]
* Uracil => (Z)-3-Ureidoacrylate peracid. Uracil + Reduced FMN + Oxygen <=> (Z)-3-Ureidoacrylate peracid + FMN (R09936, EC 1.14.99.46). Catalysed by flavin reductase: AK825_13570.
* 3-Oxopropanoate => 3-Hydroxypropanoate. 3-Hydroxypropanoate + NADP+ <=> 3-Oxopropanoate + NADPH + H+ (R09289, EC 1.1.1.-). Catalysed by 3-hydroxy acid dehydrogenase / malonic semialdehyde reductase: AK825_12880.
* Uracil => UMP. UMP + Diphosphate <=> Uracil + 5-Phospho-alpha-D-ribose 1-diphosphate (R00966, EC 2.4.2.9). Catalysed by uracil phosphoribosyltransferase: upp (AK825_12875).
* UMP => Uridine. UMP + H2O <=> Uridine + Orthophosphate (R00963, EC 3.1.3.5). Catalysed by 5'-nucleotidase: AK825_12825; 5'/3'-nucleotidase: AK825_04810.
* Uridine <=> Uracil. Uridine + Orthophosphate <=> Uracil + alpha-D-Ribose 1-phosphate (R01876, EC 2.4.2.2). Catalysed by purine/pyrimidine-nucleoside phosphorylase: AK825_00340, AK825_04465.
* dUMP => dUDP. ATP + dUMP <=> ADP + dUDP (R02098, EC 2.7.4.9). Catalysed by dTMP kinase: AK825_00880.
* dUMP => Deoxyuridine. dUMP + H2O <=> Deoxyuridine + Orthophosphate (R02102, EC 3.1.3.5). Catalysed by 5'-nucleotidase: AK825_12825; 5'/3'-nucleotidase: AK825_04810.
* dTMP => Thymidine. dTMP + H2O <=> Thymidine + Orthophosphate (R01569, EC 3.1.3.5). Catalysed by 5'-nucleotidase: AK825_12825; 5'/3'-nucleotidase: AK825_04810.
* Thymidine <=> Thymine + 2-Deoxy-D-ribose 1-phosphate. Thymidine + Orthophosphate <=> Thymine + 2-Deoxy-D-ribose 1-phosphate (R01570, EC 2.4.2.2). Catalysed by purine/pyrimidine-nucleoside phosphorylase: AK825_00340, AK825_04465.
* dTTP => dTMP. dTTP + H2O <=> dTMP + Diphosphate (R11323, EC 3.6.1.9, 3.6.1.-). Catalysed by nucleoside triphosphate diphosphatase: AK825_00690; nucleoside triphosphate pyrophosphatase: AK825_02845.
* UTP => UMP. UTP + H2O <=> UMP + Diphosphate (R00662, EC 3.6.1.9, 3.6.1.-). Catalysed by nucleoside triphosphate diphosphatase: AK825_00690; nucleoside triphosphate pyrophosphatase: AK825_02845; UTP pyrophosphatase: AK825_10630.
* CTP => CMP. CTP + H2O <=> CMP + Diphosphate (R00515, EC 3.6.1.9, 3.6.1.-). Catalysed by nucleoside triphosphate diphosphatase: AK825_00690; nucleoside triphosphate pyrophosphatase: AK825_02845.
* Cytosine => Uracil. Cytosine + H2O <=> Uracil + Ammonia (R00974, EC 3.5.4.1). Catalysed by cytosine/creatinine deaminase: AK825_12055.
* Cytosine <=> Cytidine. Cytidine + Orthophosphate <=> Cytosine + alpha-D-Ribose 1-phosphate (R02296, EC 2.4.2.2). Catalysed by purine/pyrimidine-nucleoside phosphorylase: AK825_00340, AK825_04465.
* CMP => Cytidine. CMP + H2O <=> Cytidine + Orthophosphate (R00511, EC 3.1.3.5). Catalysed by 5'-nucleotidase: AK825_12825; 5'/3'-nucleotidase: AK825_04810.
* CMP <=> CDP. ATP + CMP <=> ADP + CDP (R00512, EC 2.7.4.25). Catalysed by CMP/dCMP kinase: AK825_08575.
* dCMP => Deoxycytidine. dCMP + H2O <=> Deoxycytidine + Orthophosphate (R01664, EC 3.1.3.5). Catalysed by 5'-nucleotidase: AK825_12825; 5'/3'-nucleotidase: AK825_04810.
* dCMP <=> dCDP. ATP + dCMP <=> ADP + dCDP (R01665, EC 2.7.4.25). Catalysed by CMP/dCMP kinase: AK825_08575.
* 2'-Deoxy-5-hydroxymethylcytidine-5'-diphosphate => 2'-Deoxy-5-hydroxymethylcytidine-5'-triphosphate. 2'-Deoxy-5-hydroxymethylcytidine-5'-diphosphate + ATP <=> 2'-Deoxy-5-hydroxymethylcytidine-5'-triphosphate + ADP (R00139, EC 2.7.4.6). Catalysed by nucleoside-diphosphate kinase: AK825_04750.
* dCTP => dUTP. dCTP + H2O <=> dUTP + Ammonia (R02325, EC 3.5.4.13). Catalysed by dCTP deaminase: dcd (AK825_09155).
* 5-Methylcytosine => Thymine. 5-Methylcytosine + H2O <=> Thymine + Ammonia (R01411, EC 3.5.4.1). Catalysed by cytosine/creatinine deaminase: AK825_12055.
* 3'-UMP => Uridine. 3'-UMP + H2O <=> Uridine + Orthophosphate (R01877, EC 3.1.3.6). Catalysed by 5'/3'-nucleotidase: AK825_04810.
* 3'-CMP => Cytidine. 3'-CMP + H2O <=> Cytidine + Orthophosphate (R02370, EC 3.1.3.6). Catalysed by 5'/3'-nucleotidase: AK825_04810.

[Modules complete in this genome]
* Pyrimidine ribonucleotide biosynthesis, UMP => UDP/UTP,CDP/CTP (M00052)
* Deoxyribonucleotide biosynthesis, ADP/GDP/CDP/UDP => dATP/dGTP/dCTP/dUTP (M00053)
* Pyrimidine deoxyribonucleotide biosynthesis, UDP => dTTP (M00938)
